Cardiolipin Biosynthesis CL(20:3(11Z,14Z,17Z)/18:2(9Z,12Z)/18:2(9Z,12Z)/18:0) (SMP0324698)

Organism: Mus musculus
Category: Metabolite Pathway / Metabolic

Summary:
Cardiolipin (CL) is an important component of the inner mitochondrial membrane where it constitutes about 20% of the total lipid composition. It is essential for the optimal function of numerous enzymes that are involved in mitochondrial energy metabolism (Wikipedia). Cardiolipin biosynthesis occurs mainly in the mitochondria, but there also exists an alternative synthesis route for CDP-diacylglycerol that takes place in the endoplasmic reticulum. This second route may supplement this pathway. All membrane-localized enzymes are coloured dark green in the image. First, dihydroxyacetone phosphate (or glycerone phosphate) from glycolysis is used by the cytosolic enzyme glycerol-3-phosphate dehydrogenase [NAD(+)] to synthesize sn-glycerol 3-phosphate. Second, the mitochondrial outer membrane enzyme glycerol-3-phosphate acyltransferase esterifies an acyl-group to the sn-1 position of sn-glycerol 3-phosphate to form 1-acyl-sn-glycerol 3-phosphate (lysophosphatidic acid or LPA). Third, the enzyme 1-acyl-sn-glycerol-3-phosphate acyltransferase converts LPA into phosphatidic acid (PA or 1,2-diacyl-sn-glycerol 3-phosphate) by esterifying an acyl-group to the sn-2 position of the glycerol backbone. PA is then transferred to the inner mitochondrial membrane to continue cardiolipin synthesis. Fourth, magnesium-dependent phosphatidate cytidylyltransferase catalyzes the conversion of PA into CDP-diacylglycerol. Fifth, CDP-diacylglycerol--glycerol-3-phosphate 3-phosphatidyltransferase synthesizes phosphatidylglycerophosphate (PGP). Sixth, phosphatidylglycerophosphatase and protein-tyrosine phosphatase dephosphorylates PGP to form phosphatidylglycerol (PG). Last, cardiolipin synthase catalyzes the synthesis of cardiolipin by transferring a phosphatidyl group from a second CDP-diacylglycerol to PG. It requires a divalent metal cation cofactor.

References:
PMID 3027100, PMID 3755721, PMID 3015943, PMID 1721057, PMID 16682971, PMID 16141072